Glucocorticoid biosynthesis in Homo sapiens
Subsystem of blankName (saracardoso/Metabolic_Models), a genome-scale metabolic model of Homo sapiens. It holds 11 reactions and 8 genes.

- NAD+ + pregnenolone -> H+ + NADH + pregn-5-ene-3,20-dione in the cytosol. MAR01979 (EC 1.1.1.145), encoded by HSD3B1 or HSD3B2. PMID 2243100, 2770297, 1944309, 12832414. Rhea 43925, 43924; KEGG R02216; MetaNetX MNXR123732. Closed in the default model.
- pregn-5-ene-3,20-dione -> progesterone in the cytosol. MAR01980 (EC 5.3.3.1), encoded by HSD3B1 or HSD3B2. PMID 2243100, 2770297, 1944309, 12832414. Rhea 43929, 43928; MetaNetX MNXR123733. Closed in the default model.
- H+ + NADPH + O2 + progesterone -> 17alpha-hydroxyprogesterone + H2O + NADP+ in the cytosol. MAR01981 (EC 1.14.99.9), encoded by CYP17A1. PMID 10406467. MetaNetX MNXR124743.
- 17alpha-hydroxyprogesterone + NADPH + O2 -> 4-androstene-3,17-dione + acetate + H2O + NADP+ in the cytosol. MAR01985 (EC 1.14.99.-), encoded by CYP17A1 or BCO2. PMID 7578007, 10049998, 10049998, 7578007. KEGG R08206; MetaNetX MNXR102258. Closed in the default model.
- 17alpha-hydroxyprogesterone + H+ + NADPH + O2 -> 11-deoxycortisol + H2O + NADP+ in the cytosol. MAR01988 (EC 1.14.99.10), encoded by CYP21A2. PMID 3487786, 3038528. MetaNetX MNXR124767. Closed in the default model.
- 17alpha-hydroxyprogesterone + NADPH + O2 <-> 4-androstene-3,17-dione + acetate + H2O + NADP+ in the endoplasmic reticulum. MAR01987 (EC 1.14.99.-), encoded by CYP17A1 or BCO2. PMID 7578007, 10049998, 10049998, 7578007. KEGG R08206.
- 11-deoxycortisol + H+ + NADPH + O2 -> cortisol + H2O + NADP+ in the mitochondria. MAR01995 (EC 1.14.15.4), encoded by CYP11B1 or CYP11B2. PMID 2592361, 1741400, 9536209. KEGG R02843; MetaNetX MNXR107770, MNXR124769. Closed in the default model.
- cortisol + H+ + 2 NADPH + O2 -> 11beta-hydroxyandrost-4-ene-3,17-dione + acetate + 2 H2O + 2 NADP+ in the mitochondria. MAR02000 (EC 1.14.15.4, 1.14.99.-), encoded by CYP17A1 or CYP11B1 or CYP11B2 or BCO2. PMID 10049998. MetaNetX MNXR103723.
- cortisol + NADP+ -> cortisone + H+ + NADPH in the cytosol. MAR01996 (EC 1.1.1.146), encoded by HSD11B1. PMID 1885595. KEGG R02836; MetaNetX MNXR107764.
- cortisol + H+ + 2 NADPH + O2 -> 11beta-hydroxyandrost-4-ene-3,17-dione + acetate + 2 H2O + 2 NADP+ in the cytosol. MAR01999 (EC 1.14.15.4, 1.14.99.9), encoded by CYP17A1 or CYP11B1 or CYP11B2 or BCO2. PMID 10049998. MetaNetX MNXR103723.
- cortisol + H+ + 2 NADPH + O2 -> 11beta-hydroxyandrost-4-ene-3,17-dione + acetate + 2 H2O + 2 NADP+ in the endoplasmic reticulum. MAR02001 (EC 1.14.15.4, 1.14.99.-), encoded by CYP17A1 or CYP11B1 or CYP11B2 or BCO2. PMID 10049998. MetaNetX MNXR103724.

Genes: HSD3B1, HSD3B2, CYP17A1, BCO2, CYP21A2, CYP11B1, CYP11B2, HSD11B1